AGORA2 Helicobacter pylori Hp A 14: Biotin metabolism
Organism: Helicobacter pylori Hp A 14
8 reactions and 8 genes.
Reactions are grouped by the subsystem they have in other AGORA2 strains.

1. 8-amino-7-oxononanoate synthase, EC 2.3.1.47
   L-alanine + H+ + Pimeloyl-CoA ⇌ 8-Amino-7-oxononanoate + CO2 + CoA  (cytoplasm)
   MetaNetX MNXR733

2. adenosylmethionine-8-amino-7-oxononanoate transaminase, EC 2.6.1.62
   8-Amino-7-oxononanoate + S-Adenosyl-L-methionine ⇌ S-Adenosyl-4-methylthio-2-oxobutanoate + 7,8-Diaminononanoate  (cytoplasm)
   Genes: 992054.3.971.peg
   MetaNetX MNXR700

3. dethiobiotin synthase, EC 6.3.3.3
   ATP + CO2 + 7,8-Diaminononanoate → ADP + Dethiobiotin + 3 H+ + phosphate  (cytoplasm)
   Genes: 992054.3.1577.peg
   MetaNetX MNXR1455

4. Biotin synthase, EC 2.8.1.6
   S-Adenosyl-L-methionine + Dethiobiotin + Sulfur → Biotin + 5-Deoxyadenosine + H+ + L-methionine  (cytoplasm)
   Genes: 992054.3.1363.peg
   MetaNetX MNXR81823

5. Biotin sulfoxide reductase, EC 1.-.-.-
   d-biotin d-sulfoxide + H+ + NADH → Biotin + H2O + NAD+  (cytoplasm)
   Genes: WP_000028306.1 or AYS46_RS03370
   MetaNetX MNXR26767

6. Biotin sulfoxide reductase, EC 1.-.-.-
   d-biotin d-sulfoxide + H+ + NADPH → Biotin + H2O + NADP+  (cytoplasm)
   Genes: WP_000028306.1 or AYS46_RS03370
   MetaNetX MNXR26768

7. biotin-carboxyl-carrier-protein:carbon-dioxide ligase (ADP-forming)
   Holocarboxylase (biotin covalent bound to Lys residue of apoC) + ATP + Bicarbonate → ADP + Carboxybiotin-carboxyl-carrier protein + H+ + phosphate  (cytoplasm)
   Genes: unknown gene and AYS46_RS04900 and AYS46_RS04895 and unknown gene

8. Malonyl-CoA methyltransferase BioC, EC 2.1.1.197
   S-Adenosyl-L-methionine + Malonyl-CoA → S-Adenosyl-L-homocysteine + Malonyl-CoA methyl ester  (cytoplasm)
   Genes: 992054.3.1221_2.peg